A KEGG organism pathway
Organism: Roseiflexus castenholzii (Prokaryotes > Bacteria > Chloroflexota > Roseiflexus) (part 5 of 8)
Derived from the reference map by orthology, which does not show that the pathway is active here.

[Reaction sequence 68 (genes listed for only part of it)]
4. L-Serine + L-Homocysteine <=> L-Cystathionine. Reaction R01290. No gene is listed for this step.

[Reaction sequence 69 (genes listed for only part of it)]
1. L-Arginine <=> Agmatine. L-Arginine <=> Agmatine + CO2 (R00566, EC 4.1.1.19). Catalysed by arginine decarboxylase: Rcas_2474.
2. Agmatine <=> Putrescine. Agmatine + H2O <=> Putrescine + Urea (R01157, EC 3.5.3.11). Catalysed by agmatinase: Rcas_2108.
3. New starting compound: S-Adenosyl-L-methionine <=> S-Adenosylmethioninamine. Reaction R00178. No gene is listed for this step.
4. S-Adenosylmethioninamine + Putrescine <=> Spermidine. S-Adenosylmethioninamine + Putrescine <=> 5'-Methylthioadenosine + Spermidine (R01920, EC 2.5.1.16). Catalysed by spermidine synthase: Rcas_0169, Rcas_0517, Rcas_3570.

[Reaction sequence 70 (genes listed for only part of it)]
1. Pyruvate <=> (R)-2-Methylmalate. Reaction R07399. No gene is listed for this step.
2. (R)-2-Methylmalate <=> 2-Methylmaleate. (R)-2-Methylmalate <=> 2-Methylmaleate + H2O (R03896, EC 4.2.1.35). Catalysed by 3-isopropylmalate/(R)-2-methylmalate dehydratase large subunit: Rcas_1549, Rcas_3516; 3-isopropylmalate/(R)-2-methylmalate dehydratase small subunit: Rcas_1548, Rcas_3517.
3. 2-Methylmaleate <=> D-erythro-3-Methylmalate. 2-Methylmaleate + H2O <=> D-erythro-3-Methylmalate (R03898, EC 4.2.1.35). Catalysed by 3-isopropylmalate/(R)-2-methylmalate dehydratase large subunit: Rcas_1549, Rcas_3516; 3-isopropylmalate/(R)-2-methylmalate dehydratase small subunit: Rcas_1548, Rcas_3517.
4. D-erythro-3-Methylmalate <=> 2-Oxobutanoate. 2-Oxobutanoate + CO2 + NADH + H+ <=> D-erythro-3-Methylmalate + NAD+ (R00994, EC 1.1.1.85). Catalysed by 3-isopropylmalate dehydrogenase: Rcas_1546.

[Reaction sequence 71 (genes listed for only part of it)]
1. Betaine <=> N,N-Dimethylglycine. Reaction R13016. No gene is listed for this step.
2. N,N-Dimethylglycine <=> Sarcosine. Reaction R01564 or R01565 or R13028. No gene is listed for this step.
3. Sarcosine <=> Glycine. Sarcosine + H2O + Oxygen <=> Glycine + Formaldehyde + Hydrogen peroxide (R00610, EC 1.5.3.1). Catalysed by sarcosine oxidase: Rcas_3393.
4. Glycine <=> L-Serine. Reaction R00945 (Rcas_1155), as in step 1 of reaction sequence 23.
5. L-Serine <=> Pyruvate. L-Serine <=> Pyruvate + Ammonia (R00220, EC 4.3.1.19). Catalysed by threonine dehydratase: Rcas_0057, Rcas_0748, Rcas_1558.

[Reaction sequence 72 (genes listed for only part of it)]
1. Sedoheptulose 7-phosphate <=> D-glycero-alpha-D-manno-Heptose 7-phosphate (R09769, EC 5.3.1.28). Catalysed by D-sedoheptulose 7-phosphate isomerase: Rcas_2898, Rcas_3096.
2. D-glycero-alpha-D-manno-Heptose 7-phosphate <=> D-glycero-alpha-D-manno-Heptose 1,7-bisphosphate. D-glycero-alpha-D-manno-Heptose 7-phosphate + ATP <=> D-glycero-alpha-D-manno-Heptose 1,7-bisphosphate + ADP (R09770, EC 2.7.1.168). Catalysed by D-glycero-alpha-D-manno-heptose-7-phosphate kinase: Rcas_0447, Rcas_3581, Rcas_3592.
3. D-glycero-alpha-D-manno-Heptose 1,7-bisphosphate <=> D-glycero-alpha-D-manno-Heptose 1-phosphate. D-glycero-alpha-D-manno-Heptose 1,7-bisphosphate + H2O <=> D-glycero-alpha-D-manno-Heptose 1-phosphate + Orthophosphate (R09771, EC 3.1.3.83). Catalysed by D-glycero-D-manno-heptose 1,7-bisphosphate phosphatase: Rcas_0448.
4. D-glycero-alpha-D-manno-Heptose 1-phosphate <=> GDP-D-glycero-alpha-D-manno-heptose. Reaction R09772. No gene is listed for this step.

[Reaction sequence 73 (genes listed for only part of it)]
1. UDP-N-acetyl-alpha-D-glucosamine <=> UDP-N-acetyl-2-amino-2-deoxy-D-glucuronate. Reaction R00421 (Rcas_3083), as in step 1 of reaction sequence 65.
2. UDP-N-acetyl-2-amino-2-deoxy-D-glucuronate <=> UDP-N-acetyl-D-galactosaminuronic acid (R08706, EC 5.1.3.45). Catalysed by UDP-N-acetylglucosamine/UDP-N-acetyl-alpha-D-glucosaminouronate 4-epimerase: Rcas_3084.
3. From the substrate of step 1: UDP-N-acetyl-alpha-D-glucosamine <=> UDP-N-acetyl-D-galactosamine (R00418, EC 5.1.3.7). Catalysed by UDP-N-acetylglucosamine/UDP-N-acetyl-alpha-D-glucosaminouronate 4-epimerase: Rcas_3084.
4. UDP-N-acetyl-D-galactosamine <=> UDP-N-acetyl-D-galactosaminuronic acid. Reaction R06894. No gene is listed for this step.

[Reaction sequence 74 (genes listed for only part of it)]
1. Putrescine <=> N-Acetylputrescine. Reaction R01156. No gene is listed for this step.
2. N-Acetylputrescine <=> N4-Acetylaminobutanal. N-Acetylputrescine + H2O + Oxygen <=> N4-Acetylaminobutanal + Ammonia + Hydrogen peroxide (R04025, EC 1.4.3.4). Catalysed by monoamine oxidase: Rcas_1963.
3. N4-Acetylaminobutanal <=> 4-Acetamidobutanoate. N4-Acetylaminobutanal + NAD+ + H2O <=> 4-Acetamidobutanoate + NADH + H+ (R05050, EC 1.2.1.3). Catalysed by aldehyde dehydrogenase (NAD+): Rcas_0272.
4. 4-Acetamidobutanoate <=> 4-Aminobutanoate. Reaction R01987. No gene is listed for this step.

[Reaction sequence 75 (genes listed for only part of it)]
1. Phosphatidate <=> CDP-diacylglycerol. CTP + Phosphatidate <=> Diphosphate + CDP-diacylglycerol (R01799, EC 2.7.7.41). Catalysed by phosphatidate cytidylyltransferase: Rcas_3930.
2. CDP-diacylglycerol <=> Phosphatidylserine. Reaction R01800. No gene is listed for this step.
3. Phosphatidylserine <=> Phosphatidylethanolamine. Phosphatidylserine <=> Phosphatidylethanolamine + CO2 (R02055, EC 4.1.1.65). Catalysed by phosphatidylserine decarboxylase: Rcas_1663.

[Reaction sequence 76]
1. Starch <=> D-Glucose 1-phosphate. Starch + Orthophosphate <=> Amylose + D-Glucose 1-phosphate (R02111, EC 2.4.1.1). Catalysed by glycogen phosphorylase: Rcas_0897; 4-alpha-glucanotransferase: Rcas_2645, Rcas_2968.
2. D-Glucose 1-phosphate <=> D-Glucose 6-phosphate (R08639, EC 5.4.2.2). Catalysed by phosphomannomutase / phosphoglucomutase: Rcas_2720.

[Reaction sequence 77 (genes listed for only part of it)]
1. GMP <=> Guanosine. GMP + H2O <=> Guanosine + Orthophosphate (R01227, EC 3.1.3.5). Catalysed by 5'-nucleotidase / UDP-sugar diphosphatase: Rcas_1226.
2. Guanosine <=> Guanine. Guanosine + Orthophosphate <=> Guanine + alpha-D-Ribose 1-phosphate (R02147, EC 2.4.2.1). Catalysed by purine-nucleoside phosphorylase: Rcas_1655.
3. Guanine <=> Xanthine. Reaction R01676. No gene is listed for this step.
4. Xanthine <=> Urate. Reaction R02103 or R02107. No gene is listed for this step.

[Reaction sequence 78 (genes listed for only part of it)]
1. D-Glucose 1-phosphate <=> UDP-glucose. Reaction R00289. No gene is listed for this step.
2. UDP-glucose <=> UDP-6-sulfoquinovose. UDP-glucose + Sulfite <=> UDP-6-sulfoquinovose + H2O (R05775, EC 3.13.1.1). Catalysed by UDP-sulfoquinovose synthase: Rcas_0045.
3. UDP-6-sulfoquinovose + 1,2-Diacyl-sn-glycerol <=> Sulfoquinovosyldiacylglycerol. UDP-6-sulfoquinovose + 1,2-Diacyl-sn-glycerol <=> Sulfoquinovosyldiacylglycerol + UDP (R06867). Catalysed by sulfoquinovosyltransferase: Rcas_2688.

[Further reactions]
  3-Oxo-OPC8-CoA <=> OPC6-CoA. OPC6-CoA + Acetyl-CoA <=> CoA + 3-Oxo-OPC8-CoA (R07891, EC 2.3.1.16). Catalysed by acetyl-CoA acyltransferase: Rcas_1886, Rcas_2480.
  3-Oxo-OPC6-CoA <=> OPC4-CoA. OPC4-CoA + Acetyl-CoA <=> CoA + 3-Oxo-OPC6-CoA (R07895, EC 2.3.1.16). Catalysed by acetyl-CoA acyltransferase: Rcas_1886, Rcas_2480.
  3-Oxo-OPC4-CoA <=> (+)-7-Isojasmonic acid CoA. (+)-7-Isojasmonic acid CoA + Acetyl-CoA <=> CoA + 3-Oxo-OPC4-CoA (R07899, EC 2.3.1.16). Catalysed by acetyl-CoA acyltransferase: Rcas_1886, Rcas_2480.
  Dolichyl phosphate <=> Dolichyl beta-D-glucosyl phosphate. UDP-glucose + Dolichyl phosphate <=> UDP + Dolichyl beta-D-glucosyl phosphate (R01005, EC 2.4.1.117). Catalysed by dolichyl-phosphate beta-glucosyltransferase: Rcas_1701.
  (R)-2-Hydroxybutane-1,2,4-tricarboxylate <=> (Z)-But-1-ene-1,2,4-tricarboxylate. (R)-2-Hydroxybutane-1,2,4-tricarboxylate <=> (Z)-But-1-ene-1,2,4-tricarboxylate + H2O (R03444, EC 4.2.1.114). Catalysed by methanogen homoaconitase large subunit: Rcas_3474; methanogen homoaconitase small subunit: Rcas_3472.
  (Z)-But-1-ene-1,2,4-tricarboxylate <=> Homoisocitrate. Homoisocitrate <=> (Z)-But-1-ene-1,2,4-tricarboxylate + H2O (R04371, EC 4.2.1.114). Catalysed by methanogen homoaconitase large subunit: Rcas_3474; methanogen homoaconitase small subunit: Rcas_3472.
  (R)-2-Hydroxybutane-1,2,4-tricarboxylate <=> Homoisocitrate (R09720, EC 4.2.1.114). Catalysed by methanogen homoaconitase large subunit: Rcas_3474; methanogen homoaconitase small subunit: Rcas_3472.
  Homoisocitrate <=> 2-Oxoadipate. Homoisocitrate + NAD+ <=> 2-Oxoadipate + CO2 + NADH + H+ (R01934, EC 1.1.1.87). Catalysed by homoisocitrate dehydrogenase: Rcas_3471.
  (R)-(Homo)2-citrate <=> cis-(Homo)2-aconitate. (R)-(Homo)2-citrate <=> cis-(Homo)2-aconitate + H2O (R10392, EC 4.2.1.114). Catalysed by methanogen homoaconitase large subunit: Rcas_3474; methanogen homoaconitase small subunit: Rcas_3472.
  cis-(Homo)2-aconitate <=> (-)-threo-Iso(homo)2-citrate. cis-(Homo)2-aconitate + H2O <=> (-)-threo-Iso(homo)2-citrate (R10393, EC 4.2.1.114). Catalysed by methanogen homoaconitase large subunit: Rcas_3474; methanogen homoaconitase small subunit: Rcas_3472.
  (R)-(Homo)2-citrate <=> (-)-threo-Iso(homo)2-citrate (R10391, EC 4.2.1.114). Catalysed by methanogen homoaconitase large subunit: Rcas_3474; methanogen homoaconitase small subunit: Rcas_3472.
  (R)-(Homo)3-citrate <=> cis-(Homo)3-aconitate. (R)-(Homo)3-citrate <=> cis-(Homo)3-aconitate + H2O (R10395, EC 4.2.1.114). Catalysed by methanogen homoaconitase large subunit: Rcas_3474; methanogen homoaconitase small subunit: Rcas_3472.
  cis-(Homo)3-aconitate <=> (-)-threo-Iso(homo)3-citrate. cis-(Homo)3-aconitate + H2O <=> (-)-threo-Iso(homo)3-citrate (R10396, EC 4.2.1.114). Catalysed by methanogen homoaconitase large subunit: Rcas_3474; methanogen homoaconitase small subunit: Rcas_3472.
  (R)-(Homo)3-citrate <=> (-)-threo-Iso(homo)3-citrate (R10394, EC 4.2.1.114). Catalysed by methanogen homoaconitase large subunit: Rcas_3474; methanogen homoaconitase small subunit: Rcas_3472.
  2-Oxoglutarate <=> L-Glutamate. L-Glutamate + NADP+ + H2O <=> 2-Oxoglutarate + Ammonia + NADPH + H+ (R00248, EC 1.4.1.3). Catalysed by glutamate dehydrogenase (NAD(P)+): Rcas_0724, Rcas_2006.
  5'-Methylthioadenosine <=> S-Methyl-5-thio-D-ribose 1-phosphate. 5'-Methylthioadenosine + Orthophosphate <=> Adenine + S-Methyl-5-thio-D-ribose 1-phosphate (R01402, EC 2.4.2.28). Catalysed by 5'-methylthioadenosine phosphorylase: Rcas_1474.
  S-Methyl-5-thio-D-ribose 1-phosphate <=> S-Methyl-5-thio-D-ribulose 1-phosphate (R04420, EC 5.3.1.23). Catalysed by methylthioribose-1-phosphate isomerase: Rcas_0156.
  Isopentenyl phosphate <=> Isopentenyl diphosphate. ATP + Isopentenyl phosphate <=> ADP + Isopentenyl diphosphate (R10093, EC 2.7.4.26). Catalysed by isopentenyl phosphate kinase: Rcas_4059.
  5-Aminopentanoate <=> 5-Oxopentanoate. 5-Aminopentanoate + 2-Oxoglutarate <=> 5-Oxopentanoate + L-Glutamate (R02274, EC 2.6.1.48). Catalysed by 4-aminobutyrate aminotransferase / (S)-3-amino-2-methylpropionate transaminase / 5-aminovalerate transaminase: Rcas_0117.
  L-2-Aminoadipate <=> 2-Oxoadipate. L-2-Aminoadipate + 2-Oxoglutarate <=> 2-Oxoadipate + L-Glutamate (R01939, EC 2.6.1.39). Catalysed by 2-aminoadipate transaminase: Rcas_1567, Rcas_2796, Rcas_3001.
  Glycolate + Oxygen <=> Glyoxylate + Hydrogen peroxide (R00475, EC 1.1.3.15). Catalysed by glycolate dehydrogenase FAD-linked subunit: Rcas_4146; glycolate dehydrogenase FAD-binding subunit: Rcas_4144; glycolate dehydrogenase iron-sulfur subunit: Rcas_0824, Rcas_4296.
  Glyoxylate + L-Glutamate <=> 2-Oxoglutarate + Glycine. Glycine + 2-Oxoglutarate <=> Glyoxylate + L-Glutamate (R00372, EC 2.6.1.-). Catalysed by 2-aminoadipate transaminase: Rcas_1567, Rcas_2796, Rcas_3001.
  Glyoxylate <=> Glycine. L-Alanine + Glyoxylate <=> Pyruvate + Glycine (R00369, EC 2.6.1.-). Catalysed by 2-aminoadipate transaminase: Rcas_1567, Rcas_2796, Rcas_3001.
  Uridine <=> alpha-D-Ribose 1-phosphate. Uridine + Orthophosphate <=> Uracil + alpha-D-Ribose 1-phosphate (R01876, EC 2.4.2.3). Catalysed by uridine phosphorylase: Rcas_2333.
  Riboflavin <=> FMN. ATP + Riboflavin <=> ADP + FMN (R00549, EC 2.7.1.26). Catalysed by riboflavin kinase / FMN adenylyltransferase: Rcas_1127.
  FMN <=> FAD. ATP + FMN <=> Diphosphate + FAD (R00161, EC 2.7.7.2). Catalysed by riboflavin kinase / FMN adenylyltransferase: Rcas_1127.
  4-Amino-5-hydroxymethyl-2-methylpyrimidine diphosphate + 2-(2-Carboxy-4-methylthiazol-5-yl)ethyl phosphate <=> Thiamin monophosphate. 4-Amino-5-hydroxymethyl-2-methylpyrimidine diphosphate + 2-(2-Carboxy-4-methylthiazol-5-yl)ethyl phosphate <=> Thiamin monophosphate + Diphosphate + CO2 (R10712, EC 2.5.1.3). Catalysed by thiamine-phosphate pyrophosphorylase: Rcas_4121.
  2-Methoxy-6-all-trans-polyprenyl-1,4-benzoquinol <=> 5-Methoxy-2-methyl-3-(all-trans-polyprenyl)benzene-1,4-diol. S-Adenosyl-L-methionine + 2-Methoxy-6-all-trans-polyprenyl-1,4-benzoquinol <=> S-Adenosyl-L-homocysteine + 5-Methoxy-2-methyl-3-(all-trans-polyprenyl)benzene-1,4-diol (R09737, EC 2.1.1.201). Catalysed by demethylmenaquinone methyltransferase / 2-methoxy-6-polyprenyl-1,4-benzoquinol methylase: Rcas_1295.
  Xylitol <=> D-Xylulose. Xylitol + NAD+ <=> D-Xylulose + NADH + H+ (R01896, EC 1.1.1.14). Catalysed by L-iditol 2-dehydrogenase: Rcas_0807.
  D-Xylulose <=> D-Xylulose 5-phosphate. ATP + D-Xylulose <=> ADP + D-Xylulose 5-phosphate (R01639, EC 2.7.1.17). Catalysed by xylulokinase: Rcas_0103, Rcas_1866, Rcas_2620.
  trans-Cinnamate <=> cis-3-(3-Carboxyethenyl)-3,5-cyclohexadiene-1,2-diol. trans-Cinnamate + Oxygen + NADH + H+ <=> cis-3-(3-Carboxyethenyl)-3,5-cyclohexadiene-1,2-diol + NAD+ (R06783, EC 1.14.12.19). Catalysed by 3-phenylpropionate/trans-cinnamate dioxygenase ferredoxin component: Rcas_0311.
  3-Oxoadipyl-CoA <=> Succinyl-CoA. Succinyl-CoA + Acetyl-CoA <=> CoA + 3-Oxoadipyl-CoA (R00829, EC 2.3.1.16). Catalysed by acetyl-CoA acyltransferase: Rcas_1886, Rcas_2480.
  3-Hydroxy-L-kynurenine <=> 3-Hydroxyanthranilate. 3-Hydroxy-L-kynurenine + H2O <=> 3-Hydroxyanthranilate + L-Alanine (R02668, EC 3.7.1.3). Catalysed by kynureninase: Rcas_0822.
  L-Galactose <=> L-Galactono-1,4-lactone. L-Galactose + NAD+ <=> L-Galactono-1,4-lactone + NADH + H+ (R07675, EC 1.1.1.122). Catalysed by D-threo-aldose 1-dehydrogenase: Rcas_4422.
  Isopenicillin N <=> Penicillin N (R04147, EC 5.1.1.17). Catalysed by isopenicillin-N epimerase: Rcas_3584.
  Pyruvate <=> L-Alanine. L-Alanine + 2-Oxoglutarate <=> Pyruvate + L-Glutamate (R00258, EC 2.6.1.2). Catalysed by alanine-synthesizing transaminase: Rcas_3411.
  N-Acetyl-L-citrulline <=> L-Citrulline. N-Acetyl-L-citrulline + H2O <=> Acetate + L-Citrulline (R09107, EC 3.5.1.16). Catalysed by acetylornithine deacetylase: Rcas_0019.
  Anthraniloyl-CoA <=> 2-Methylquinolin-4-ol. Anthraniloyl-CoA + 2 Malonyl-CoA <=> 2-Methylquinolin-4-ol + 3 CO2 + 3 CoA (R12049, EC 2.3.1.-). Catalysed by acyl carrier protein: Rcas_3256.
  Indoleglycerol phosphate <=> Indole. Indoleglycerol phosphate <=> Indole + D-Glyceraldehyde 3-phosphate (R02340, EC 4.2.1.20). Catalysed by tryptophan synthase alpha chain: Rcas_1948; tryptophan synthase beta chain: Rcas_2763; tryptophan synthase beta chain: Rcas_2159.
  Nitrogen <=> Ammonia. 16 ATP + Nitrogen + 8 Reduced ferredoxin + 8 H+ + 16 H2O <=> 16 Orthophosphate + 16 ADP + 8 Oxidized ferredoxin + 2 Ammonia + Hydrogen (R05185, EC 1.18.6.1). Catalysed by nitrogenase molybdenum-iron protein alpha chain: Rcas_4041; nitrogenase iron protein NifH: Rcas_4043; nitrogenase molybdenum-iron protein beta chain: Rcas_4040.
  Nitrite <=> Nitric oxide. Nitric oxide + H2O + Ferricytochrome c <=> Nitrite + Ferrocytochrome c + H+ (R00783, EC 1.7.2.1). Catalysed by nitrite reductase (NO-forming) / hydroxylamine reductase: Rcas_3430.
  Nitrite <=> Nitric oxide. Nitric oxide + H2O + Oxidized azurin <=> Nitrite + Reduced azurin + H+ (R00785, EC 1.7.2.1). Catalysed by nitrite reductase (NO-forming) / hydroxylamine reductase: Rcas_3430.
  7,8-Dihydroneopterin 3'-triphosphate <=> 6-Carboxy-5,6,7,8-tetrahydropterin. 7,8-Dihydroneopterin 3'-triphosphate + H2O <=> 6-Carboxy-5,6,7,8-tetrahydropterin + Acetaldehyde + Triphosphate (R09959, EC 4.1.2.50). Catalysed by 6-pyruvoyltetrahydropterin/6-carboxytetrahydropterin synthase: Rcas_0300.
  Acetate <=> Acetyl-CoA. ATP + Acetate + CoA <=> AMP + Diphosphate + Acetyl-CoA (R00235, EC 6.2.1.1). Catalysed by acetyl-CoA synthetase: Rcas_3934, Rcas_3935.
  L-Gulonate <=> L-Gulono-1,4-lactone. L-Gulono-1,4-lactone + H2O <=> L-Gulonate (R02933, EC 3.1.1.17). Catalysed by gluconolactonase: Rcas_2848.
  2-Aminomuconate semialdehyde <=> 2-Aminomuconate. 2-Aminomuconate semialdehyde + NAD+ + H2O <=> 2-Aminomuconate + H+ + NADH (R03889, EC 1.2.1.32). Catalysed by aminomuconate-semialdehyde/2-hydroxymuconate-6-semialdehyde dehydrogenase: Rcas_2406.
  5,10-Methylenetetrahydrofolate <=> 5-Methyltetrahydrofolate. 5-Methyltetrahydrofolate + NAD+ <=> 5,10-Methylenetetrahydrofolate + NADH + H+ (R07168, EC 1.5.1.54). Catalysed by methylenetetrahydrofolate reductase (NADH): Rcas_3006.
  2-Oxo-3-hydroxy-4-phosphobutanoate <=> O-Phospho-4-hydroxy-L-threonine. O-Phospho-4-hydroxy-L-threonine + 2-Oxoglutarate <=> 2-Oxo-3-hydroxy-4-phosphobutanoate + L-Glutamate (R05085, EC 2.6.1.52). Catalysed by phosphoserine aminotransferase: Rcas_3363.
  Pyridoxine phosphate <=> Pyridoxal phosphate. Pyridoxine phosphate + Oxygen <=> Hydrogen peroxide + Pyridoxal phosphate (R00278, EC 1.4.3.5). Catalysed by pyridoxamine 5'-phosphate oxidase: Rcas_1067.
  2-Dehydro-3-deoxy-D-gluconate <=> 2-Dehydro-3-deoxy-6-phospho-D-gluconate. ATP + 2-Dehydro-3-deoxy-D-gluconate <=> ADP + 2-Dehydro-3-deoxy-6-phospho-D-gluconate (R01541, EC 2.7.1.45). Catalysed by 2-dehydro-3-deoxygluconokinase: Rcas_0949.
  D-Galactonate <=> 2-Dehydro-3-deoxy-D-galactonate. D-Galactonate <=> 2-Dehydro-3-deoxy-D-galactonate + H2O (R03033, EC 4.2.1.6). Catalysed by galactonate dehydratase: Rcas_3848.
  Thiamin monophosphate <=> Thiamine. Thiamin monophosphate + H2O <=> Thiamine + Orthophosphate (R02135, EC 3.1.3.1, 3.1.3.100). Catalysed by alkaline phosphatase: Rcas_3268; ribosome biogenesis GTPase / thiamine phosphate phosphatase: Rcas_2354.
  Thiamine <=> Thiamin diphosphate. ATP + Thiamine <=> AMP + Thiamin diphosphate (R00619, EC 2.7.6.2). Catalysed by thiamine pyrophosphokinase: Rcas_3607.
  UDP-N-acetyl-alpha-D-glucosamine <=> UDP-2-acetamido-2,6-dideoxy-beta-L-arabino-hexos-4-ulose. UDP-N-acetyl-alpha-D-glucosamine <=> UDP-2-acetamido-2,6-dideoxy-beta-L-arabino-hexos-4-ulose + H2O (R09697, EC 4.2.1.115). Catalysed by UDP-N-acetylglucosamine 4,6-dehydratase: Rcas_0778.
  2-trans,6-trans-Farnesal <=> Farnesoic acid. 2-trans,6-trans-Farnesal + NAD+ + H2O <=> Farnesoic acid + NADH + H+ (R08146, EC 1.2.1.3). Catalysed by aldehyde dehydrogenase (NAD+): Rcas_0272.
  (S)-Allantoin <=> Allantoate. (S)-Allantoin + H2O <=> Allantoate (R02425, EC 3.5.2.5). Catalysed by allantoinase: Rcas_3519.
  Maleamate <=> Maleic acid. Maleic acid + Ammonia <=> Maleamate + H2O (R03540, EC 3.5.1.107). Catalysed by maleamate amidohydrolase: Rcas_3491.
  Starch <=> Maltodextrin. Starch + n H2O <=> (n+1) Maltodextrin (R11261, EC 3.2.1.68). Catalysed by isoamylase: Rcas_1247.
  L-Threonine <=> 2-Oxobutanoate. L-Threonine <=> 2-Oxobutanoate + Ammonia (R00996, EC 4.3.1.19). Catalysed by threonine dehydratase: Rcas_0057, Rcas_0748, Rcas_1558.
  7,8-Dihydroneopterin 3'-triphosphate <=> 6-Pyruvoyltetrahydropterin. 7,8-Dihydroneopterin 3'-triphosphate <=> 6-Pyruvoyltetrahydropterin + Triphosphate (R04286, EC 4.2.3.12). Catalysed by 6-pyruvoyltetrahydropterin/6-carboxytetrahydropterin synthase: Rcas_0300.
  dTMP <=> dTDP. ATP + dTMP <=> ADP + dTDP (R02094, EC 2.7.4.9). Catalysed by dTMP kinase: Rcas_3720.
  dTDP <=> dTTP. ATP + dTDP <=> ADP + dTTP (R02093, EC 2.7.4.6). Catalysed by nucleoside-diphosphate kinase: Rcas_0034.
  Ammonia <=> L-Glutamine. ATP + L-Glutamate + Ammonia <=> ADP + Orthophosphate + L-Glutamine (R00253, EC 6.3.1.2). Catalysed by glutamine synthetase: Rcas_1901, Rcas_2494, Rcas_3479.
  Very-long-chain acyl-CoA <=> Very-long-chain alpha-carboxyacyl-CoA. ATP + Very-long-chain acyl-CoA + HCO3- <=> ADP + Orthophosphate + Very-long-chain alpha-carboxyacyl-CoA (R13256, EC 6.4.1.-). Catalysed by acetyl-CoA/propionyl-CoA/long-chain acyl-CoA carboxylase, biotin carboxylase, biotin carboxyl carrier protein: Rcas_4290.
  (2R)-O-Phospho-3-sulfolactate <=> (2R)-3-Sulfolactate. (2R)-O-Phospho-3-sulfolactate + H2O <=> (2R)-3-Sulfolactate + Orthophosphate (R05789, EC 3.1.3.71). Catalysed by 2-phosphosulfolactate phosphatase: Rcas_0704.
  (2R)-3-Sulfolactate <=> 3-Sulfopyruvate. (2R)-3-Sulfolactate + NAD+ <=> 3-Sulfopyruvate + NADH + H+ (R07136, EC 1.1.1.37). Catalysed by malate dehydrogenase: Rcas_0283.
  L-Arginine <=> L-Ornithine + Urea. L-Arginine + H2O <=> L-Ornithine + Urea (R00551, EC 3.5.3.1). Catalysed by arginase: Rcas_1461, Rcas_2852.
  D-Glyceraldehyde <=> D-Glycerate. D-Glyceraldehyde + H2O + Oxidized ferredoxin <=> D-Glycerate + H+ + Reduced ferredoxin (R08571, EC 1.2.7.5). Catalysed by aldehyde:ferredoxin oxidoreductase: Rcas_0715, Rcas_1863.
  Sedoheptulose 7-phosphate <=> D-glycero-beta-D-manno-Heptose 7-phosphate (R05645, EC 5.3.1.28). Catalysed by D-sedoheptulose 7-phosphate isomerase: Rcas_2898, Rcas_3096.
  D-glycero-beta-D-manno-Heptose 1,7-bisphosphate <=> D-glycero-beta-D-manno-Heptose 1-phosphate. D-glycero-beta-D-manno-Heptose 1,7-bisphosphate + H2O <=> D-glycero-beta-D-manno-Heptose 1-phosphate + Orthophosphate (R05647, EC 3.1.3.82). Catalysed by D-glycero-D-manno-heptose 1,7-bisphosphate phosphatase: Rcas_0448.
  L-Tyrosine <=> 3-(4-Hydroxyphenyl)pyruvate. L-Tyrosine + H2O + Oxygen <=> 3-(4-Hydroxyphenyl)pyruvate + Ammonia + Hydrogen peroxide (R00729, EC 1.4.3.2). Catalysed by L-amino-acid oxidase: Rcas_1864.
  Propanoyl-CoA <=> Propenoyl-CoA. Electron-transferring flavoprotein + Propanoyl-CoA <=> Reduced electron-transferring flavoprotein + Propenoyl-CoA (R04432, EC 1.3.8.1). Catalysed by butyryl-CoA dehydrogenase: Rcas_0583.
  O-Phospho-L-homoserine <=> L-Threonine. O-Phospho-L-homoserine + H2O <=> L-Threonine + Orthophosphate (R01466, EC 4.2.3.1). Catalysed by threonine synthase: Rcas_3186.
  L-Xylulose 5-phosphate <=> L-Ribulose 5-phosphate. L-Ribulose 5-phosphate <=> L-Xylulose 5-phosphate (R03244, EC 5.1.3.22). Catalysed by L-ribulose-5-phosphate 3-epimerase: Rcas_2692.
  3-Aminopropanal <=> beta-Alanine. 3-Aminopropanal + NAD+ + H2O <=> beta-Alanine + NADH + H+ (R00904, EC 1.2.1.3). Catalysed by aldehyde dehydrogenase (NAD+): Rcas_0272.
  D-Glucose 1-phosphate <=> CDP-glucose. CTP + D-Glucose 1-phosphate <=> Diphosphate + CDP-glucose (R00956, EC 2.7.7.33). Catalysed by glucose-1-phosphate cytidylyltransferase: Rcas_3094.
  L-Glutamate + L-Cysteine <=> gamma-L-Glutamyl-L-cysteine. ATP + L-Glutamate + L-Cysteine <=> ADP + Orthophosphate + gamma-L-Glutamyl-L-cysteine (R00894, EC 6.3.2.2). Catalysed by glutamate---cysteine ligase / carboxylate-amine ligase: Rcas_1802.
  Decaprenol phosphate + UDP-N-acetyl-D-glucosamine <=> GlcNAc-pyrophosphoryldecaprenol. UDP-N-acetyl-D-glucosamine + Decaprenol phosphate <=> UMP + GlcNAc-pyrophosphoryldecaprenol (R12075, EC 2.7.8.35). Catalysed by UDP-GlcNAc:undecaprenyl-phosphate/decaprenyl-phosphate GlcNAc-1-phosphate transferase: Rcas_0017.
  GlcNAc-pyrophosphoryldecaprenol + dTDP-L-rhamnose <=> Rhamnosyl-N-acetyl-glucosaminyl-decaprenyl diphosphate. dTDP-L-rhamnose + GlcNAc-pyrophosphoryldecaprenol <=> dTDP + Rhamnosyl-N-acetyl-glucosaminyl-decaprenyl diphosphate (R12077, EC 2.4.1.289). Catalysed by N-acetylglucosaminyl-diphospho-decaprenol L-rhamnosyltransferase: Rcas_0375, Rcas_0377, Rcas_1949.
  1D-myo-Inositol 3-phosphate <=> myo-Inositol. 1D-myo-Inositol 3-phosphate + H2O <=> myo-Inositol + Orthophosphate (R01187, EC 3.1.3.25). Catalysed by myo-inositol-1(or 4)-monophosphatase: Rcas_0054, Rcas_3994.
  Sulfate <=> Adenylyl sulfate. ATP + Sulfate <=> Diphosphate + Adenylyl sulfate (R00529, EC 2.7.7.4). Catalysed by sulfate adenylyltransferase: Rcas_4308.
  3'-Phosphoadenylyl sulfate <=> Sulfite. Thioredoxin + 3'-Phosphoadenylyl sulfate <=> Thioredoxin disulfide + Sulfite + Adenosine 3',5'-bisphosphate (R02021, EC 1.8.4.8). Catalysed by phosphoadenosine phosphosulfate reductase: Rcas_0330.
  2-Oxo-2,3-dihydrofuran-5-acetate <=> 3-Oxoadipate. 2-Oxo-2,3-dihydrofuran-5-acetate + H2O <=> 3-Oxoadipate (R02991, EC 3.1.1.24). Catalysed by 3-oxoadipate enol-lactonase: Rcas_3377.
  1-Acyl-sn-glycerol 3-phosphate <=> Phosphatidate. Phosphatidate + CoA <=> 1-Acyl-sn-glycerol 3-phosphate + Acyl-CoA (R02241, EC 2.3.1.51). Catalysed by 1-acyl-sn-glycerol-3-phosphate acyltransferase: Rcas_2771.
  1,2-Diacyl-sn-glycerol <=> Triacylglycerol. Triacylglycerol + CoA <=> 1,2-Diacyl-sn-glycerol + Acyl-CoA (R02251, EC 2.3.1.20). Catalysed by wax synthase / diacylglycerol O-acyltransferase: Rcas_2331, Rcas_2386.
  2,5-Dioxopentanoate <=> 2-Oxoglutarate. 2,5-Dioxopentanoate + NADP+ + H2O <=> 2-Oxoglutarate + NADPH + H+ (R00264, EC 1.2.1.3). Catalysed by aldehyde dehydrogenase (NAD+): Rcas_0272.
  (S)-1-Pyrroline-5-carboxylate <=> L-Proline. L-Proline + NAD+ <=> (S)-1-Pyrroline-5-carboxylate + NADH + H+ (R01248, EC 1.5.1.2). Catalysed by pyrroline-5-carboxylate reductase: Rcas_1154.
  4-Aminobutanoate <=> Succinate semialdehyde. 4-Aminobutanoate + 2-Oxoglutarate <=> Succinate semialdehyde + L-Glutamate (R01648, EC 2.6.1.19). Catalysed by 4-aminobutyrate aminotransferase: Rcas_2019, Rcas_3219; 4-aminobutyrate aminotransferase / (S)-3-amino-2-methylpropionate transaminase / 5-aminovalerate transaminase: Rcas_0117.
  alpha-D-Glucose 6-phosphate <=> D-Glucose 1-phosphate. D-Glucose 1-phosphate <=> alpha-D-Glucose 6-phosphate (R00959, EC 5.4.2.2). Catalysed by phosphomannomutase / phosphoglucomutase: Rcas_2720.
  Fe-coproporphyrin III <=> Heme. Fe-coproporphyrin III + 2 S-Adenosyl-L-methionine <=> Heme + 2 CO2 + 2 5'-Deoxyadenosine + 2 L-Methionine (R12002, EC 1.3.98.6). Catalysed by AdoMet-dependent heme synthase: Rcas_1583.
  L-Arogenate <=> L-Phenylalanine. L-Arogenate <=> L-Phenylalanine + H2O + CO2 (R00691, EC 4.2.1.51). Catalysed by prephenate dehydratase: Rcas_1552.
  L-Glutamate 5-semialdehyde <=> L-Glutamate. L-Glutamate 5-semialdehyde + NADP+ + H2O <=> L-Glutamate + NADPH + H+ (R13148, EC 1.2.1.88). Catalysed by 1-pyrroline-5-carboxylate dehydrogenase: Rcas_2305.
  Sphingosine 1-phosphate <=> Ethanolamine phosphate. Sphingosine 1-phosphate <=> Ethanolamine phosphate + Hexadecenal (R06516, EC 4.1.2.27). Catalysed by sphinganine-1-phosphate aldolase: Rcas_1867, Rcas_2190.
  UDP-N-acetyl-alpha-D-glucosamine <=> UDP-N-acetyl-D-mannosamine (R00420, EC 5.1.3.14). Catalysed by UDP-N-acetylglucosamine 2-epimerase (non-hydrolysing): Rcas_3971.
  Hexadecanoic acid <=> Palmitoyl-CoA. ATP + Hexadecanoic acid + CoA <=> AMP + Palmitoyl-CoA + Diphosphate (R01280, EC 6.2.1.3). Catalysed by long-chain-fatty-acid---CoA ligase: Rcas_0414, Rcas_0545, Rcas_0889, Rcas_1775, Rcas_1784, Rcas_3335.
  Ubiquinone + NADH + H+ => Ubiquinol + NAD+. Ubiquinone + NADH + H+ + 4 H+ <=> Ubiquinol + NAD+ + 4 H+ (R11945, EC 7.1.1.2). Catalysed by NADH-quinone oxidoreductase subunit A: Rcas_1324, Rcas_2088; NADH-quinone oxidoreductase subunit B: Rcas_1323, Rcas_2089; NADH-quinone oxidoreductase subunit C: Rcas_1322, Rcas_2090; NADH-quinone oxidoreductase subunit D: Rcas_1321, Rcas_2091; NADH-quinone oxidoreductase subunit E: Rcas_1320; NADH-quinone oxidoreductase subunit F: Rcas_3391; NADH-quinone oxidoreductase subunit G: Rcas_3389; NADH-quinone oxidoreductase subunit H: Rcas_2093, Rcas_3388; NADH-quinone oxidoreductase subunit I: Rcas_2092, Rcas_3387; NADH-quinone oxidoreductase subunit J: Rcas_2094, Rcas_3386; NADH-quinone oxidoreductase subunit K: Rcas_2095, Rcas_3385; NADH-quinone oxidoreductase subunit L: Rcas_2096, Rcas_3384; NADH-quinone oxidoreductase subunit M: Rcas_2097, Rcas_2098, Rcas_3383; NADH-quinone oxidoreductase subunit N: Rcas_2099, Rcas_3382; bidirectional [NiFe] hydrogenase diaphorase subunit: Rcas_1364; bidirectional [NiFe] hydrogenase diaphorase subunit: Rcas_1365; bidirectional [NiFe] hydrogenase diaphorase subunit: Rcas_1366.
  D-Ribose 5-phosphate <=> 5-Phospho-alpha-D-ribose 1-diphosphate. ATP + D-Ribose 5-phosphate <=> AMP + 5-Phospho-alpha-D-ribose 1-diphosphate (R01049, EC 2.7.6.1). Catalysed by ribose-phosphate pyrophosphokinase: Rcas_0083, Rcas_0737, Rcas_3812.
  Reduced plastocyanin + Oxidized ferredoxin => Oxidized plastocyanin + Reduced ferredoxin. Reduced plastocyanin + Oxidized ferredoxin + hn <=> Oxidized plastocyanin + Reduced ferredoxin (R09542, EC 1.97.1.12). Catalysed by photosystem I iron-sulfur center: Rcas_3425.

The pathway described above: Metabolic pathways - Roseiflexus castenholzii
KEGG pathway rca01100
